C_scindens_ATCC35704 (cumbof/muODE): palmitate biosynthesis I (type I fatty acid synthase)
Organism: an organism or community that the file does not name
40 reactions and 9 genes.

1. Butyryl-[acyl-carrier protein]:malonyl-CoA C-acyltransferase(decarboxylating, oxoacyl- and enoyl-reducing), EC 1.3.1.9
   H+ + NADH + But-2-enoyl-[acyl-carrier protein] => NAD + Butyryl-ACP  (cytosol)
   Genes: CP036170_1_1381 or CP036170_1_591

2. butyryl-[acyl-carrier protein]:malonyl-[acyl-carrier-protein] C-acyltransferase (decarboxylating), EC 2.3.1.179, 2.3.1.41
   H+ + Butyryl-ACP + Malonyl-acyl-carrierprotein- => CO2 + 3-Oxohexanoyl-[acp] + ACP  (cytosol)
   Genes: CP036170_1_1381 or CP036170_1_588 or CP036170_1_589 or CP036170_1_593

3. (3R)-3-Hydroxyhexanoyl-[acyl-carrier-protein]:NADP+ oxidoreductase, EC 1.1.1.100
   NADP + D-3-Hydroxyhexanoyl-[acp] <=> H+ + NADPH + 3-Oxohexanoyl-[acp]  (cytosol)
   Genes: CP036170_1_1381 or CP036170_1_589

4. acetyl-CoA:[acyl-carrier-protein] S-acetyltransferase, EC 2.3.1.180
   Acetyl-CoA + ACP <=> CoA + Acetyl-ACP  (cytosol)
   Genes: CP036170_1_1381 or CP036170_1_589 or CP036170_1_593

5. Acyl-[acyl-carrier-protein]:malonyl-[acyl-carrier-protein] C-acyltransferase (decarboxylating), EC 2.3.1.179, 2.3.1.41
   H+ + Malonyl-acyl-carrierprotein- + Acetyl-ACP => CO2 + Acetoacetyl-ACP + ACP  (cytosol)
   Genes: CP036170_1_1381 or CP036170_1_588 or CP036170_1_589 or CP036170_1_593

6. (3R)-3-Hydroxybutanoyl-[acyl-carrier protein]:NADP+ oxidoreductase, EC 1.1.1.100
   NADP + (R)-3-Hydroxybutanoyl-[acyl-carrier protein] <=> H+ + NADPH + Acetoacetyl-ACP  (cytosol)
   Genes: CP036170_1_1381 or CP036170_1_589

7. Malonyl-CoA:[acyl-carrier-protein] S-malonyltransferase, EC 2.3.1.39
   Malonyl-CoA + ACP => CoA + Malonyl-acyl-carrierprotein-  (cytosol)
   Genes: CP036170_1_1381 or CP036170_1_589 or CP036170_1_590

8. Octanoyl-[acyl-carrier protein]:malonyl-[acyl-carrier-protein] C-acyltransferase (decarboxylating), EC 2.3.1.179, 2.3.1.41
   H+ + Octanoyl-ACP + Malonyl-acyl-carrierprotein- => CO2 + 3-oxodecanoyl-acp + ACP  (cytosol)
   Genes: CP036170_1_1381 or CP036170_1_588 or CP036170_1_589 or CP036170_1_593

9. (3R)-3-Hydroxydecanoyl-[acyl-carrier-protein]:NADP+ oxidoreductase, EC 1.1.1.100
   H+ + NADPH + 3-oxodecanoyl-acp => NADP + (R)-3-Hydroxydecanoyl-[acyl-carrier protein]  (cytosol)
   Genes: CP036170_1_1381 or CP036170_1_589

10. (3R)-3-Hydroxybutanoyl-[acyl-carrier-protein] hydro-lyase, EC 2.3.1.85, 2.3.1.86
   (R)-3-Hydroxydecanoyl-[acyl-carrier protein] <=> H2O + (2E)-Decenoyl-[acp]  (cytosol)
   Genes: CP036170_1_1381 or CP036170_1_589

11. Decanoyl-[acyl-carrier protein]:malonyl-CoA C-acyltransferase(decarboxylating, oxoacyl- and enoyl-reducing), EC 1.3.1.9
   H+ + NADH + (2E)-Decenoyl-[acp] => NAD + Decanoyl-ACP  (cytosol)
   Genes: CP036170_1_1381 or CP036170_1_591

12. Decanoyl-[acyl-carrier protein]:malonyl-[acyl-carrier-protein] C-acyltransferase (decarboxylating), EC 2.3.1.179, 2.3.1.41
   H+ + Decanoyl-ACP + Malonyl-acyl-carrierprotein- => CO2 + 3-oxododecanoyl-acp + ACP  (cytosol)
   Genes: CP036170_1_1381 or CP036170_1_588 or CP036170_1_589 or CP036170_1_593

13. (3R)-3-Hydroxydodecanoyl-[acyl-carrier-protein]:NADP+ oxidoreductase, EC 1.1.1.100
   NADP + D-3-Hydroxydodecanoyl-[acp] <=> H+ + NADPH + 3-oxododecanoyl-acp  (cytosol)
   Genes: CP036170_1_1381 or CP036170_1_589

14. fatty-acyl-ACP hydrolase, EC 3.1.2.14
   H2O + Decanoyl-ACP => H+ + ACP + Decanoate  (cytosol)

15. Decanoyl-[acyl-carrier protein]:malonyl-CoA C-acyltransferase(decarboxylating, oxoacyl- and enoyl-reducing and thioester-hydrolysing), EC 1.3.1.10, 1.3.1.104, 1.3.1.39
   H+ + NADPH + (2E)-Decenoyl-[acp] => NADP + Decanoyl-ACP  (cytosol)
   Genes: CP036170_1_1381 or CP036170_1_591

16. Tetradecanoyl-[acyl-carrier protein]:malonyl-[acyl-carrier-protein] C-acyltransferase (decarboxylating), EC 2.3.1.179, 2.3.1.41
   H+ + Myristoyl-ACP + Malonyl-acyl-carrierprotein- => CO2 + 3-oxohexadecanoyl-acp + ACP  (cytosol)
   Genes: CP036170_1_1381 or CP036170_1_588 or CP036170_1_589 or CP036170_1_593

17. (3R)-3-Hydroxypalmitoyl-[acyl-carrier-protein]:NADP+ oxidoreductase, EC 1.1.1.100
   NADP + R-3-hydroxypalmitoyl-acyl-carrierprotein- <=> H+ + NADPH + 3-oxohexadecanoyl-acp  (cytosol)
   Genes: CP036170_1_1381 or CP036170_1_589

18. dodecanoyl-[acyl-carrier-protein]:malonyl-[acyl-carrier-protein] C-acyltransferase (decarboxylating), EC 2.3.1.179, 2.3.1.41
   H+ + Dodecanoyl-ACP + Malonyl-acyl-carrierprotein- => CO2 + 3-oxotetradecanoyl-acp + ACP  (cytosol)
   Genes: CP036170_1_1381 or CP036170_1_588 or CP036170_1_589 or CP036170_1_593

19. (3R)-3-Hydroxytetradecanoyl-[acyl-carrier-protein]:NADP+ oxidoreductase, EC 1.1.1.100
   NADP + HMA <=> H+ + NADPH + 3-oxotetradecanoyl-acp  (cytosol)
   Genes: CP036170_1_1381 or CP036170_1_589

20. hexanoyl-[acyl-carrier protein]:malonyl-[acyl-carrier-protein] C-acyltransferase (decarboxylating), EC 2.3.1.179, 2.3.1.41
   H+ + Hexanoyl-ACP + Malonyl-acyl-carrierprotein- => CO2 + 3-oxooctanoyl-acp + ACP  (cytosol)
   Genes: CP036170_1_1381 or CP036170_1_588 or CP036170_1_589 or CP036170_1_593

21. (3R)-3-Hydroxyoctanoyl-[acyl-carrier-protein]:NADP+ oxidoreductase, EC 1.1.1.100
   NADP + (R)-3-Hydroxyoctanoyl-[acyl-carrier protein] <=> H+ + NADPH + 3-oxooctanoyl-acp  (cytosol)
   Genes: CP036170_1_1381 or CP036170_1_589

22. Dodecanoyl-[acyl-carrier protein]:malonyl-CoA C-acyltransferase(decarboxylating, oxoacyl- and enoyl-reducing), EC 1.3.1.9
   H+ + NADH + (2E)-Dodecenoyl-[acp] => NAD + Dodecanoyl-ACP  (cytosol)
   Genes: CP036170_1_1381 or CP036170_1_591

23. Dodecanoyl-[acyl-carrier-protein] hydrolase, EC 3.1.2.21
   H2O + Dodecanoyl-ACP => H+ + ACP + ddca  (cytosol)
   Genes: CP036170_1_2129 or CP036170_1_2131 or CP036170_1_2639

24. (3R)-3-Hydroxybutanoyl-[acyl-carrier-protein] hydro-lyase, EC 2.3.1.85, 2.3.1.86
   D-3-Hydroxyhexanoyl-[acp] <=> H2O + (2E)-Hexenoyl-[acp]  (cytosol)
   Genes: CP036170_1_1381 or CP036170_1_589

25. Hexanoyl-[acyl-carrier protein]:malonyl-CoA C-acyltransferase(decarboxylating, oxoacyl- and enoyl-reducing), EC 1.3.1.9
   H+ + NADH + (2E)-Hexenoyl-[acp] => NAD + Hexanoyl-ACP  (cytosol)
   Genes: CP036170_1_1381 or CP036170_1_591

26. Hexanoyl-[acyl-carrier protein]:oxoacyl- and enoyl-reducing and thioester-hydrolysing), EC 1.3.1.10, 1.3.1.104, 1.3.1.39
   H+ + NADPH + (2E)-Hexenoyl-[acp] => NADP + Hexanoyl-ACP  (cytosol)
   Genes: CP036170_1_1381 or CP036170_1_591

27. (3R)-3-Hydroxypalmitoyl-[acyl-carrier-protein] hydro-lyase, EC 2.3.1.85, 2.3.1.86
   R-3-hydroxypalmitoyl-acyl-carrierprotein- <=> H2O + (2E)-Hexadecenoyl-[acp]  (cytosol)
   Genes: CP036170_1_1381 or CP036170_1_589

28. Hexadecanoyl-[acyl-carrier protein]:malonyl-CoA C-acyltransferase(decarboxylating, oxoacyl- and enoyl-reducing), EC 1.3.1.9
   H+ + NADH + (2E)-Hexadecenoyl-[acp] => NAD + hexadecanoyl-acp  (cytosol)
   Genes: CP036170_1_1381 or CP036170_1_591

29. Hexadecanoyl-[acyl-carrier protein:malonyl-CoA C-acyltransferase(decarboxylating, oxoacyl- and enoyl-reducing and thioester-hydrolysing), EC 1.3.1.10, 1.3.1.104, 1.3.1.39
   H+ + NADPH + (2E)-Hexadecenoyl-[acp] => NADP + hexadecanoyl-acp  (cytosol)
   Genes: CP036170_1_1381 or CP036170_1_591

30. (3R)-3-Hydroxybutanoyl-[acyl-carrier-protein] hydro-lyase, EC 2.3.1.85, 2.3.1.86
   (R)-3-Hydroxyoctanoyl-[acyl-carrier protein] => H2O + (2E)-Octenoyl-[acp]  (cytosol)
   Genes: CP036170_1_1381 or CP036170_1_589

31. Octanoyl-[acyl-carrier protein]:malonyl-CoA C-acyltransferase(decarboxylating, oxoacyl- and enoyl-reducing), EC 1.3.1.9
   H+ + NADH + (2E)-Octenoyl-[acp] => NAD + Octanoyl-ACP  (cytosol)
   Genes: CP036170_1_1381 or CP036170_1_591

32. fatty-acyl-ACP hydrolase, EC 3.1.2.14
   H2O + Octanoyl-ACP => H+ + ACP + octanoate  (cytosol)

33. Octanoyl-[acyl-carrier protein]:malonyl-CoA C-acyltransferase(decarboxylating, oxoacyl- and enoyl-reducing and thioester-hydrolysing), EC 1.3.1.10, 1.3.1.104, 1.3.1.39
   H+ + NADPH + (2E)-Octenoyl-[acp] => NADP + Octanoyl-ACP  (cytosol)
   Genes: CP036170_1_1381 or CP036170_1_591

34. (3R)-3-Hydroxypalmitoyl-[acyl-carrier-protein] hydro-lyase, EC 2.3.1.85, 2.3.1.86
   HMA <=> H2O + (2E)-Tetradecenoyl-[acp]  (cytosol)
   Genes: CP036170_1_1381 or CP036170_1_589

35. Tetradecanoyl-[acyl-carrier protein]:malonyl-CoA C-acyltransferase(decarboxylating, oxoacyl- and enoyl-reducing), EC 1.3.1.9
   H+ + NADH + (2E)-Tetradecenoyl-[acp] => NAD + Myristoyl-ACP  (cytosol)
   Genes: CP036170_1_1381 or CP036170_1_591

36. fatty-acyl-ACP hydrolase, EC 3.1.2.14
   H2O + Myristoyl-ACP => H+ + ACP + Myristic acid  (cytosol)

37. Tetradecanoyl-[acyl-carrier protein]:malonyl-CoA C-acyltransferase(decarboxylating, oxoacyl- and enoyl-reducing and thioester-hydrolysing), EC 1.3.1.10, 1.3.1.104, 1.3.1.39
   H+ + NADPH + (2E)-Tetradecenoyl-[acp] => NADP + Myristoyl-ACP  (cytosol)
   Genes: CP036170_1_1381 or CP036170_1_591

38. Dodecanoyl-[acyl-carrier protein]: malonyl-CoA C-acyltransferase(decarboxylating, oxoacyl- and enoyl-reducing and thioester-hydrolysing), EC 1.3.1.10, 1.3.1.104, 1.3.1.39
   H+ + NADPH + (2E)-Dodecenoyl-[acp] => NADP + Dodecanoyl-ACP  (cytosol)
   Genes: CP036170_1_1381 or CP036170_1_591

39. fatty-acyl-ACP hydrolase, EC 3.1.2.14
   H2O + Octadecanoyl-ACP => H+ + ACP + ocdca  (cytosol)

40. RXN-9548, EC 3.1.2.14
   H2O + Stearoyl-[acyl-carrier protein] => H+ + ACP + ocdca  (cytosol)

Genes: CP036170_1_1381, CP036170_1_591, CP036170_1_589, CP036170_1_588, CP036170_1_593, CP036170_1_590, CP036170_1_2129, CP036170_1_2131, CP036170_1_2639